C5-Branched dibasic acid metabolism - Aeromonas hydrophila AL06-06
KEGG pathway ahh00660
Organism: Aeromonas hydrophila AL06-06 (Prokaryotes > Bacteria > other Gammaproteobacteria > Aeromonas)
Derived from the reference map by orthology, which does not show that the pathway is active here.
Only part of this genome's gene assignments is listed here.
Class: Metabolism > Carbohydrate metabolism

Isoleucine biosynthesis, pyruvate => 2-oxobutanoate (module M00535, partly present)
(1) Pyruvate => (R)-2-Methylmalate. Reaction R07399.
(2) (R)-2-Methylmalate <=> 2-Methylmaleate. (R)-2-Methylmalate <=> 2-Methylmaleate + H2O (R03896, EC 4.2.1.35). Catalysed by 3-isopropylmalate/(R)-2-methylmalate dehydratase large subunit: RY45_04905; 3-isopropylmalate/(R)-2-methylmalate dehydratase small subunit: leuD (RY45_04900).
(3) 2-Methylmaleate <=> D-erythro-3-Methylmalate. 2-Methylmaleate + H2O <=> D-erythro-3-Methylmalate (R03898, EC 4.2.1.35). Catalysed by 3-isopropylmalate/(R)-2-methylmalate dehydratase large subunit: RY45_04905; 3-isopropylmalate/(R)-2-methylmalate dehydratase small subunit: leuD.
(4) D-erythro-3-Methylmalate <=> 2-Oxobutanoate. 2-Oxobutanoate + CO2 + NADH + H+ <=> D-erythro-3-Methylmalate + NAD+ (R00994, EC 1.1.1.85). Catalysed by 3-isopropylmalate dehydrogenase: RY45_04910.

Further reactions
- Pyruvate => (S)-2-Acetolactate. (S)-2-Acetolactate + CO2 <=> 2 Pyruvate (R00226, EC 2.2.1.6). Catalysed by acetolactate synthase I/II/III large subunit: RY45_04935, RY45_06050, RY45_21835; acetolactate synthase I/III small subunit: ilvH (RY45_04940); acetolactate synthase II small subunit: RY45_21830.
- (S)-2-Acetolactate => (R)-Acetoin. (S)-2-Acetolactate <=> (R)-Acetoin + CO2 (R02948, EC 4.1.1.5). Catalysed by acetolactate decarboxylase: RY45_06045.
- Itaconate <=> Itaconyl-CoA. ATP + Itaconate + CoA <=> ADP + Orthophosphate + Itaconyl-CoA (R02404, EC 6.2.1.5). Catalysed by succinyl-CoA synthetase alpha subunit: RY45_10350; succinyl-CoA synthetase beta subunit: sucC (RY45_10345).
